Organism: Saccharomyces cerevisiae
Category: Metabolic

Summary:
The biosynthesis of cardiolipin (CL) begins in the endoplasmic reticulum. Glycerone phosphate interacts with an NADPH resulting in the release of NADP and glycerol 3-phosphate. Glycerol 3-phosphate reacts with glycerol-3-phosphate O-acyltransferase resulting in the release of 1-acyl-sn-glycerol 3-phosphate (lysophosphatidic acid or LysoPA). The resulting compound reacts with an acyl-CoA via lysophosphatidate acyltransferase, resulting in the release of a phosphatidic acid (PA or 1,2-diacyl-sn-glycerol 3-phosphate). Phosphatidic acid is transported to the mitochondrial outer membrane. Once in, it gets transported into the mitochondrial inner membrane. The phosphatidic acid reacts with cytidine triphosphate through a phosphatidate cytidyltransferase resulting in the release of a CDP-diacylglycerol (CDP-DG). The resulting compound reacts with a glycerol 3-phosphate through a CDP-diacylglycerol-glycerol-3-phosphate 3-phosphatidyltransferase resulting in the release of cytidine monophosphate and phosphatidylglycerophosphate (PGP). PGP reacts with phosphatidylglycerophosphatase GEP4 resulting in the release of phosphatidylglycerol (PG). PG reacts with a CDP-DG through a cardiolipin synthase resulting in the release of CL and cytidine monophosphate. Cardiolipin remodelling begins with the removal of an acyl chain to form 1-monolysocardiolipin (1-MLCL) via the lipase Cld1p. This is followed by the enzyme Taz1p transferring an acyl chain from a phospholipid (e.g. phosphatidylcholine) to reform cardiolipin.

Proteins:
Glycerol-3-phosphate O-acyltransferase 2 (GPT2, P36148); Glycerol-3-phosphate O-acyltransferase 1 (SCT1, P32784); acyl-CoA:lyso-phospholipid acyltransferase (ALE1, Q08548); Probable 1-acyl-sn-glycerol-3-phosphate acyltransferase (SLC1, P33333); Lipase 4 (TGL4, P36165); Lysophosphatidic acid:oleoyl-CoA acyltransferase 1 (LOA1, Q06508); Lipase 5 (TGL5, Q12043); CDP-diacylglycerol--glycerol-3-phosphate 3-phosphatidyltransferase (PGS1, P25578); Phosphatidate cytidylyltransferase, mitochondrial (TAM41, P53230); Phosphatidylglycerophosphatase GEP4, mitochondrial (GEP4, P38812); Protein UPS1, mitochondrial (UPS1, Q05776); Mitochondrial distribution and morphology protein 34 (MDM34, P53083); Phosphatidate cytidylyltransferase (CDS1, P38221); Mitochondrial distribution and morphology protein 35 (MDM35, O60200); Maintenance of mitochondrial morphology protein 1 (MMM1, P41800); Mitochondrial distribution and morphology protein 10 (MDM10, P18409); Mitochondrial distribution and morphology protein 12 (MDM12, Q92328); Cardiolipin synthase (CMP-forming) (CRD1, Q07560); lipase Cldp1 (CENPK1137D_3078, N1P9W4); transacylase Taz1p (CENPK1137D_1833, N1NWI7)

Metabolites:
(2E)-Hexadecenoyl-CoA; 1-MLCL(0:0/16:0/16:0/16:0); 1-palmitoylglycerol 3-phosphate; 2-MLCL(16:0/16:0/16:0/0:0); CDP-DG(14:1(11Z)/22:1(9Z)); CDP-DG(14:1(9Z)/22:1(9Z)); CL(14:1(9Z)/22:1(9Z)/14:1(11Z)/22:1(9Z)); Coenzyme A; Cytidine monophosphate; Cytidine triphosphate; Glycerol 3-phosphate; Glycerone phosphate; Hydrogen Ion; NADP; NADPH; PA(14:1(9Z)/22:1(9Z)); PG(14:1(9Z)/22:1(9Z)); PGP(14:1(9Z)/22:1(9Z)); Palmityl-CoA; Phosphate; Pyrophosphate; Water

Reactions:
1. Hydrogen Ion + Glycerone phosphate + NADPH => NADP + Glycerol 3-phosphate
2. (2E)-Hexadecenoyl-CoA + Glycerol 3-phosphate => Coenzyme A + 1-palmitoylglycerol 3-phosphate; catalysed by Glycerol-3-phosphate O-acyltransferase (GPT2, SCT1)
3. Palmityl-CoA + 1-palmitoylglycerol 3-phosphate => Coenzyme A + PA(14:1(9Z)/22:1(9Z)); catalysed by oleoyl-CoA: lysophosphatidate acyltransferase (LOA1, ALE1, TGL4, SLC1, TGL5)
4. Transport: PA(14:1(9Z)/22:1(9Z)) [Mitochondrial Outer Membrane] => PA(14:1(9Z)/22:1(9Z)) [Inner Membrane]; transporter: Ups1/Mdm35p heterodimer (UPS1, MDM35)
5. Transport: PA(14:1(9Z)/22:1(9Z)) [Endoplasmic Reticulum] => PA(14:1(9Z)/22:1(9Z)) [Mitochondrial Outer Membrane]; transporter: ERMES COMPLEX (MMM1, MDM12, MDM10, MDM34)
6. Cytidine triphosphate + PA(14:1(9Z)/22:1(9Z)) + Hydrogen Ion => Pyrophosphate + CDP-DG(14:1(9Z)/22:1(9Z)); catalysed by Phosphatidate cytidylyltransferase (CDS1, TAM41); EC 2.7.7.41
7. CDP-DG(14:1(9Z)/22:1(9Z)) + Glycerol 3-phosphate => Cytidine monophosphate + PGP(14:1(9Z)/22:1(9Z)) + Hydrogen Ion; catalysed by CDP-diacylglycerol--glycerol-3-phosphate 3-phosphatidyltransferase (PGS1); EC 2.7.8.5
8. Water + PGP(14:1(9Z)/22:1(9Z)) => PG(14:1(9Z)/22:1(9Z)) + Phosphate; catalysed by Phosphatidylglycerophosphatase GEP4, mitochondrial (GEP4); EC 3.1.3.27
9. CDP-DG(14:1(11Z)/22:1(9Z)) + PG(14:1(9Z)/22:1(9Z)) => Cytidine monophosphate + Hydrogen Ion + CL(14:1(9Z)/22:1(9Z)/14:1(11Z)/22:1(9Z)); catalysed by Cardiolipin synthase (CMP-forming) (CRD1); EC 2.7.8.41
10. CL(14:1(9Z)/22:1(9Z)/14:1(11Z)/22:1(9Z)) => CL(14:1(9Z)/22:1(9Z)/14:1(11Z)/22:1(9Z)) (the change is not specified)
11. CL(14:1(9Z)/22:1(9Z)/14:1(11Z)/22:1(9Z)) => 1-MLCL(0:0/16:0/16:0/16:0); catalysed by lipase Cldp1 (CENPK1137D_3078)
12. 1-MLCL(0:0/16:0/16:0/16:0) => 2-MLCL(16:0/16:0/16:0/0:0)
13. 2-MLCL(16:0/16:0/16:0/0:0) => 2-MLCL(16:0/16:0/16:0/0:0) (the change is not specified)
14. 2-MLCL(16:0/16:0/16:0/0:0) => CL(14:1(9Z)/22:1(9Z)/14:1(11Z)/22:1(9Z)); catalysed by transacylase Taz1p (CENPK1137D_1833)

Pathway: Cardiolipin Biosynthesis CL(14:1(9Z)/22:1(9Z)/14:1(11Z)/22:1(9Z)) (SMP0010514, PW011372)